One subsystem of AGORA2 Staphylococcus aureus subsp aureus 21269, a genome-scale metabolic model of Staphylococcus aureus subsp aureus 21269, version 2.01: 20 reactions and 19 genes.

reaction | equation | compartment | EC | gene rule | PMID
Deoxyribokinase | ATP + 2-deoxy-D-ribose => 2-deoxy-D-ribose 5-phosphate(2-) + ADP + proton | cytosol | 2.7.1.15 | SA21269_RS04400 | -
2-Deoxy-D-ribose-5-phosphate acetaldehyde-lyase | 2-deoxy-D-ribose 5-phosphate(2-) <=> Acetaldehyde + Glyceraldehyde 3-phosphate | cytosol | 4.1.2.4 | SA21269_RS15875 or SA21269_RS17865 | -
Transaldolase | Glyceraldehyde 3-phosphate + Sedoheptulose 7-phosphate <=> D-Erythrose 4-phosphate + D-Fructose 6-phosphate | cytosol | 2.2.1.2 | 904749.3.2138_41.peg | -
Sedoheptulose 1,7-bisphosphate D-glyceraldehyde-3-phosphate-lyase | Sedoheptulose 1,7-bisphosphate <=> Dihydroxyacetone phosphate + D-Erythrose 4-phosphate | cytosol | 4.1.2.13 | SA21269_RS17795 or SA21269_RS14740 | -
Transketolase | D-Erythrose 4-phosphate + D-xylulose 5-phosphate(2-) <=> D-Fructose 6-phosphate + Glyceraldehyde 3-phosphate | cytosol | 2.2.1.1 | 904749.3.1510_42.peg | -
Transketolase | alpha-D-Ribose 5-phosphate + D-xylulose 5-phosphate(2-) <=> Glyceraldehyde 3-phosphate + Sedoheptulose 7-phosphate | cytosol | 2.2.1.1 | 904749.3.1510_42.peg | -
ATPSedoheptulose 7-phosphate 1-phosphotransferase | ATP + Sedoheptulose 7-phosphate => ADP + proton + Sedoheptulose 1,7-bisphosphate | cytosol | 2.7.1.11 | SA21269_RS05185 | -
2-Deoxy-D-Ribose 1-Phosphate 1, 5-Phosphomutase Ec:5.4.2.7 | 2-Deoxy-D-ribose 1-phosphate <=> 2-deoxy-D-ribose 5-phosphate(2-) | cytosol | 5.4.2.7 | SA21269_RS15870 | -
glucose 6-phosphate dehydrogenase | D-Glucose 6-phosphate + Nicotinamide adenine dinucleotide phosphate => 6-phospho-D-glucono-1,5-lactone + proton + Nicotinamide adenine dinucleotide phosphate - reduced | cytosol | - | SA21269_RS16595 | -
6-Phosphogluconolactonase | 6-phospho-D-glucono-1,5-lactone + Water => 6-Phospho-D-gluconate + proton | cytosol | 3.1.1.31 | 904749.3.1131_32.peg | -
Phosphogluconate Dehydrogenase | 6-Phospho-D-gluconate + Nicotinamide adenine dinucleotide phosphate => Carbon dioxide + Nicotinamide adenine dinucleotide phosphate - reduced + D-ribulose 5-phosphate(2-) | cytosol | 1.1.1.351, 1.1.1.44 | 904749.3.2455_18.peg | -
Ribulose 5-Phosphate 3-Epimerase | D-ribulose 5-phosphate(2-) <=> D-xylulose 5-phosphate(2-) | cytosol | 5.1.3.1 | SA21269_RS06775 | -
Ribose-5-Phosphate Isomerase | alpha-D-Ribose 5-phosphate <=> D-ribulose 5-phosphate(2-) | cytosol | 5.3.1.6 | SA21269_RS08470 | -
gluconokinase | ATP + D-gluconate => 6-Phospho-D-gluconate + ADP + proton | cytosol | 2.7.1.12 | SA21269_RS14190 | -
Phosphopentomutase | alpha-D-Ribose 1-phosphate <=> alpha-D-Ribose 5-phosphate | cytosol | 5.4.2.-, 5.4.2.2, 5.4.2.7 | SA21269_RS15870 | -
Phosphoribosylpyrophosphate Synthetase | ATP + alpha-D-Ribose 5-phosphate <=> AMP + proton + 5-Phospho-alpha-D-ribose 1-diphosphate | cytosol | 2.7.6.1 | SA21269_RS08925 | -
Ribokinase | ATP + D-ribose => ADP + proton + alpha-D-Ribose 5-phosphate | cytosol | 2.7.1.15 | SA21269_RS04400 | -
D-Ribulokinase | ATP + D-ribulose => ADP + proton + D-ribulose 5-phosphate(2-) | cytosol | 2.7.1.47 | SA21269_RS03900 | -
L-ribulokinase (L-ribulose) | ATP + L-Ribulose => ADP + proton + L-Ribulose 5-phosphate | cytosol | 2.7.1.16 | SA21269_RS03900 | -
Xylitol Dehydrogenase (D-Xyulose-Forming) | Nicotinamide adenine dinucleotide + xylitol <=> proton + Nicotinamide adenine dinucleotide - reduced + D-xylulose | cytosol | 1.1.1.9 | SA21269_RS04490 or SA21269_RS04470 | -

Genes: SA21269_RS04400, SA21269_RS15875, SA21269_RS17865, SA21269_RS17795, SA21269_RS14740, SA21269_RS16595, 904749.3.2455_18.peg, SA21269_RS14190, SA21269_RS05185, 904749.3.1131_32.peg, SA21269_RS15870, SA21269_RS08925, SA21269_RS03900, SA21269_RS06775, SA21269_RS08470, 904749.3.2138_41.peg, 904749.3.1510_42.peg, SA21269_RS04490, SA21269_RS04470

Subsystem: Pentose phosphate pathway